One subsystem of blankName (saracardoso/Metabolic_Models), a genome-scale metabolic model of Homo sapiens: 29 reactions and 25 genes.

1. MAR08379, EC 2.4.1.198
   PI pool + UDP-N-acetylglucosamine => H+ + N-acetyl-D-glucosaminylphosphatidylinositol + UDP  (cytosol)
   Genes: (PIGQ and PIGH and PIGC and PIGA) or HERC3 or PYURF or PIGP or PIGY

2. MAR08380, EC 3.5.1.89
   H2O + N-acetyl-D-glucosaminylphosphatidylinositol => 6-(alpha-D-glucosaminyl)-1-phosphatidyl-1D-myo-inositol + acetate  (cytosol)
   Genes: PIGL

3. MAR08381, EC 2.3.-.-
   6-(alpha-D-glucosaminyl)-1-phosphatidyl-1D-myo-inositol + palmitoyl-CoA => CoA + glucosaminyl-acylphosphatidylinositol  (cytosol)
   Genes: PIGW

4. MAR07185, EC 2.4.1.198
   PI pool + UDP-N-acetylglucosamine => H+ + N-acetyl-D-glucosaminylphosphatidylinositol + UDP  (endoplasmic reticulum)
   Genes: (PIGQ and PIGH and PIGC and PIGA) or HERC3 or PYURF or PIGP or PIGY Closed in the default model.

5. MAR07186, EC 3.5.1.89
   H2O + N-acetyl-D-glucosaminylphosphatidylinositol => 6-(alpha-D-glucosaminyl)-1-phosphatidyl-1D-myo-inositol + acetate  (endoplasmic reticulum)
   Genes: PIGL Closed in the default model.

6. MAR07187, EC 2.3.-.-
   6-(alpha-D-glucosaminyl)-1-phosphatidyl-1D-myo-inositol + palmitoyl-CoA => CoA + glucosaminyl-acylphosphatidylinositol  (endoplasmic reticulum)
   Genes: PIGW Closed in the default model.

7. MAR08383, EC 2.4.1.-
   dolichyl-phosphate-D-mannose + glucosaminyl-acylphosphatidylinositol => dolichyl-phosphate + H+ + mgacpail heparan sulfate  (endoplasmic reticulum)
   Genes: PIGM and PIGX

8. MAR08384, EC 2.4.1.-
   dolichyl-phosphate-D-mannose + mgacpail heparan sulfate => dolichyl-phosphate + H+ + m2gacpail heparan sulfate  (endoplasmic reticulum)
   Genes: PIGV

9. MAR08385, EC 2.4.1.-
   dolichyl-phosphate-D-mannose + m2gacpail heparan sulfate => dolichyl-phosphate + H+ + m3gacpail heparan sulfate  (endoplasmic reticulum)
   Genes: PIGB

10. MAR08393
   m3gacpail heparan sulfate + PE-LD pool => 1,2-diacylglycerol-LD-PE pool + em3gacpail heparan sulfate  (endoplasmic reticulum)
   Genes: PIGF or PIGO or PIGG

11. MAR08395
   em3gacpail heparan sulfate + PE-LD pool => 1,2-diacylglycerol-LD-PE pool + emem2gacpail heparan sulfate  (endoplasmic reticulum)
   Genes: PIGF or PIGG Closed in the default model.

12. MAR08399, EC 2.7.-.-
   emem2gacpail heparan sulfate + PE-LD pool => 1,2-diacylglycerol-LD-PE pool + gpi heparan sulfate  (endoplasmic reticulum)
   Genes: PIGN Closed in the default model.

13. MAR08404
   glycophosphatidylinositol-(GPI)-anchored-protein-precursor + gpi heparan sulfate => gpi_prot heparan sulfate + gpi_sig  (endoplasmic reticulum)
   Genes: PIGS and PIGU and PIGT and PIGK and GPAA1

14. MAR08405, EC 3.1.-.-
   gpi_prot heparan sulfate + H2O => dgpi_prot heparan sulfate + H+ + palmitate  (endoplasmic reticulum)
   Genes: PGAP1

15. MAR08397, EC 2.7.-.-
   em3gacpail heparan sulfate + PE-LD pool => 1,2-diacylglycerol-LD-PE pool + em2emgacpail heparan sulfate  (endoplasmic reticulum)
   Genes: PIGN

16. MAR08390, EC 2.4.1.-
   dolichyl-phosphate-D-mannose + em2emgacpail heparan sulfate => dolichyl-phosphate + H+ + mem2emgacpail heparan sulfate  (endoplasmic reticulum)
   Genes: PIGZ

17. MAR08407
   glycophosphatidylinositol-(GPI)-anchored-protein-precursor + mem2emgacpail heparan sulfate => gpi_sig + mem2emgacpail_prot heparan sulfate  (endoplasmic reticulum)
   Genes: PIGS and PIGU and PIGT and PIGK and GPAA1

18. MAR08398
   em2emgacpail heparan sulfate + PE-LD pool => 1,2-diacylglycerol-LD-PE pool + gpi heparan sulfate  (endoplasmic reticulum)
   Genes: PIGF or PIGG

19. MAR08402
   em2emgacpail heparan sulfate + glycophosphatidylinositol-(GPI)-anchored-protein-precursor => em2emgacpail_prot heparan sulfate + gpi_sig  (endoplasmic reticulum)
   Genes: PIGS and PIGU and PIGT and PIGK and GPAA1

20. MAR08403, EC 3.1.-.-
   em2emgacpail_prot heparan sulfate + H2O => dem2emgacpail_prot heparan sulfate + H+ + palmitate  (endoplasmic reticulum)
   Genes: PGAP1

21. MAR08394, EC 2.7.-.-
   m3gacpail heparan sulfate + PE-LD pool => 1,2-diacylglycerol-LD-PE pool + m2emgacpail heparan sulfate  (endoplasmic reticulum)
   Genes: PIGN Closed in the default model.

22. MAR08389, EC 2.4.1.-
   dolichyl-phosphate-D-mannose + m2emgacpail heparan sulfate => dolichyl-phosphate + H+ + m3emgacpail heparan sulfate  (endoplasmic reticulum)
   Genes: PIGZ Closed in the default model.

23. MAR08401
   m3emgacpail heparan sulfate + PE-LD pool => 1,2-diacylglycerol-LD-PE pool + mem2emgacpail heparan sulfate  (endoplasmic reticulum)
   Genes: PIGF or PIGO or PIGG Closed in the default model.

24. MAR08396
   m2emgacpail heparan sulfate + PE-LD pool => 1,2-diacylglycerol-LD-PE pool + em2emgacpail heparan sulfate  (endoplasmic reticulum)
   Genes: PIGF or PIGO or PIGG Closed in the default model.

25. MAR08406
   glycophosphatidylinositol-(GPI)-anchored-protein-precursor + m3gacpail heparan sulfate => gpi_sig + m3gacpail_prot heparan sulfate  (endoplasmic reticulum)
   Genes: PIGS and PIGU and PIGT and PIGK and GPAA1

26. MAR08392, EC 2.7.-.-
   m2gacpail heparan sulfate + PE-LD pool => 1,2-diacylglycerol-LD-PE pool + memgacpail heparan sulfate  (endoplasmic reticulum)
   Genes: PIGN Closed in the default model.

27. MAR08388, EC 2.4.1.-
   dolichyl-phosphate-D-mannose + memgacpail heparan sulfate => dolichyl-phosphate + H+ + m2emgacpail heparan sulfate  (endoplasmic reticulum)
   Genes: PIGB Closed in the default model.

28. MAR08391, EC 2.7.-.-
   mgacpail heparan sulfate + PE-LD pool => 1,2-diacylglycerol-LD-PE pool + emgacpail heparan sulfate  (endoplasmic reticulum)
   Genes: PIGN Closed in the default model.

29. MAR08387, EC 2.4.1.-
   dolichyl-phosphate-D-mannose + emgacpail heparan sulfate => dolichyl-phosphate + H+ + memgacpail heparan sulfate  (endoplasmic reticulum)
   Genes: PIGV Closed in the default model.

Genes: PIGQ, PIGH, PIGC, PIGA, HERC3, PYURF, PIGP, PIGY, PIGL, PIGW, PIGM, PIGX, PIGV, PIGB, PIGZ, PIGN, PIGF, PIGO, PIGG, PIGS, PIGU, PIGT, PIGK, GPAA1, PGAP1

Subsystem: Glycosylphosphatidylinositol (GPI)-anchor biosynthesis